Odoribacter_splanchnicus_1651_6_DSM_20712 (opencobra/cobratoolbox): Transport, extracellular
Organism: Odoribacter splanchnicus
95 reactions and 54 genes.

1. 1,2 diacylglycerol transport (extracellular to cytoplasm, n-C18:0)
   1,2-Diacyl-sn-glycerol (dioctadecanoyl, n-C18:0) [extracellular space] => 1,2-Diacyl-sn-glycerol (dioctadecanoyl, n-C18:0) [cytosol]

2. 4-Hydroxybenzoate transport via proton symport
   4-hydroxybenzoate [extracellular space] + proton [extracellular space] <=> 4-hydroxybenzoate [cytosol] + proton [cytosol]

3. trans-4-hydroxy-L-proline transport
   trans-4-hydroxy-L-proline [extracellular space] + proton [extracellular space] <=> trans-4-hydroxy-L-proline [cytosol] + proton [cytosol]

4. Acetate Reversible Transport via Proton Symport
   acetate [extracellular space] + proton [extracellular space] <=> acetate [cytosol] + proton [cytosol]

5. Adenosine Transport Cnt3
   Adenosine [extracellular space] + proton [extracellular space] <=> Adenosine [cytosol] + proton [cytosol]
   Genes: 709991.5.peg.3517

6. Adenosylcobalamin transport via ABC system
   Adenosylcobalamin [extracellular space] + ATP [cytosol] + Water [cytosol] => Adenosylcobalamin [cytosol] + ADP [cytosol] + proton [cytosol] + hydrogenphosphate [cytosol]
   Genes: (709991.5.peg.2579 or 709991.5.peg.2180) and (709991.5.peg.2181 or 709991.5.peg.2578)

7. L-arabinose transport via ABC system, EC 3.6.3.17
   L-arabinose [extracellular space] + ATP [cytosol] + Water [cytosol] => ADP [cytosol] + L-arabinose [cytosol] + proton [cytosol] + hydrogenphosphate [cytosol]

8. L-arganine reversible transport via proton symport
   L-argininium(1+) [extracellular space] + proton [extracellular space] <=> L-argininium(1+) [cytosol] + proton [cytosol]

9. L-asparagine reversible transport via proton symport
   L-asparagine [extracellular space] + proton [extracellular space] <=> L-asparagine [cytosol] + proton [cytosol]

10. Butyrate Transport via Proton Symport, Reversible
   butyrate [extracellular space] + proton [extracellular space] <=> butyrate [cytosol] + proton [cytosol]

11. Calcium transport via proton antiport, irreversible
   calcium(2+) [extracellular space] + proton [cytosol] => calcium(2+) [cytosol] + proton [extracellular space]

12. Cob(1)alamin transport via ABC system, EC 3.6.3.33
   ATP [cytosol] + Cob(I)alamin [extracellular space] + Water [cytosol] => ADP [cytosol] + Cob(I)alamin [cytosol] + proton [cytosol] + hydrogenphosphate [cytosol]
   Genes: 709991.5.peg.2641 and (709991.5.peg.2579 or 709991.5.peg.2180) and (709991.5.peg.2181 or 709991.5.peg.2578)

13. Cob(II)alamin transport via ABC system
   ATP [cytosol] + Cob(II)alamin [extracellular space] + Water [cytosol] => ADP [cytosol] + Cob(II)alamin [cytosol] + proton [cytosol] + hydrogenphosphate [cytosol]
   Genes: (709991.5.peg.2579 or 709991.5.peg.2180) and (709991.5.peg.2181 or 709991.5.peg.2578)

14. cadmium transport out via ABC system, EC 3.6.3.3, 3.6.3.46
   ATP [cytosol] + Cadmium [cytosol] + Water [cytosol] => ADP [cytosol] + Cadmium [extracellular space] + proton [cytosol] + hydrogenphosphate [cytosol]
   Genes: 709991.5.peg.2204 or 709991.5.peg.3677 or 709991.5.peg.3592

15. cadmium transport out via antiport, reversible
   Cadmium [cytosol] + proton [extracellular space] + potassium [extracellular space] <=> Cadmium [extracellular space] + proton [cytosol] + potassium [cytosol]
   Genes: 709991.5.peg.2720

16. potassium transport via uniport reversible (facilitated diffusion)
   potassium [extracellular space] <=> potassium [cytosol]
   Genes: 709991.5.peg.605 or 709991.5.peg.2459

17. potassium proton antiporter irreversible
   proton [extracellular space] + potassium [cytosol] => proton [cytosol] + potassium [extracellular space]
   Genes: 709991.5.peg.1965 or (709991.5.peg.2110 or 709991.5.peg.3018) or (709991.5.peg.2109 or 709991.5.peg.3017) or 709991.5.peg.1964

18. Zinc transport out via antiport
   proton [extracellular space] + potassium [extracellular space] + Zinc [cytosol] <=> proton [cytosol] + potassium [cytosol] + Zinc [extracellular space]
   Genes: 709991.5.peg.2720

19. zinc transport via ABC system, EC 3.6.3.5
   ATP [cytosol] + Water [cytosol] + Zinc [extracellular space] => ADP [cytosol] + proton [cytosol] + hydrogenphosphate [cytosol] + Zinc [cytosol]
   Genes: 709991.5.peg.2309 and 709991.5.peg.2308 and 709991.5.peg.2310

20. L-cysteinylglycine transport via ABC system
   ATP [cytosol] + L-cysteinylglycine [extracellular space] + Water [cytosol] => ADP [cytosol] + L-cysteinylglycine [cytosol] + proton [cytosol] + hydrogenphosphate [cytosol]

21. CO2 Transporter via Diffusion
   carbon dioxide [extracellular space] <=> carbon dioxide [cytosol]

22. cobalt transport in/out via permease (no H+)
   Co2+ [cytosol] <=> Co2+ [extracellular space]
   Genes: 709991.5.peg.1741 or 709991.5.peg.2460

23. L-cysteine reversible transport via proton symport
   L-cysteine [extracellular space] + proton [extracellular space] <=> L-cysteine [cytosol] + proton [cytosol]

24. Cytidine Transport in via Proton Symport, Reversible
   Cytidine [extracellular space] + proton [extracellular space] <=> Cytidine [cytosol] + proton [cytosol]
   Genes: 709991.5.peg.3517

25. deoxyadenosine transport in via proton symport reversible
   2-deoxyadenosine [extracellular space] + proton [extracellular space] <=> 2-deoxyadenosine [cytosol] + proton [cytosol]
   Genes: 709991.5.peg.3517

26. deoxycytidine transport in via proton symport reversible
   Deoxycytidine [extracellular space] + proton [extracellular space] <=> Deoxycytidine [cytosol] + proton [cytosol]
   Genes: 709991.5.peg.3517

27. Dextrin uptake via ABC transporter
   ATP [cytosol] + Dextrin [extracellular space] + Water [cytosol] => ADP [cytosol] + Dextrin [cytosol] + proton [cytosol] + hydrogenphosphate [cytosol]

28. deoxyguanosine transport in via proton symport
   Deoxyguanosine [extracellular space] + proton [extracellular space] => Deoxyguanosine [cytosol] + proton [cytosol]
   Genes: 709991.5.peg.3517

29. deoxyinosine transport in via proton symport
   Deoxyinosine [extracellular space] + proton [extracellular space] => Deoxyinosine [cytosol] + proton [cytosol]
   Genes: 709991.5.peg.3517

30. deoxyuridine transport in via proton symport
   Deoxyuridine [extracellular space] + proton [extracellular space] => Deoxyuridine [cytosol] + proton [cytosol]
   Genes: 709991.5.peg.3517

31. D-Lactate Transport via Proton Symport
   proton [extracellular space] + (R)-lactate [extracellular space] <=> proton [cytosol] + (R)-lactate [cytosol]

32. iron (II) transport via ABC system
   ATP [cytosol] + Fe2+ [extracellular space] + Water [cytosol] => ADP [cytosol] + Fe2+ [cytosol] + proton [cytosol] + hydrogenphosphate [cytosol]
   Genes: 709991.5.peg.2277

33. iron (III) transport via ABC system, EC 3.6.3.30
   ATP [cytosol] + Fe3+ [extracellular space] + Water [cytosol] => ADP [cytosol] + Fe3+ [cytosol] + proton [cytosol] + hydrogenphosphate [cytosol]

34. iron (III) dicitrate transport via ABC system
   ATP [cytosol] + 2 Citrate [extracellular space] + Fe3+ [extracellular space] + Water [cytosol] => ADP [cytosol] + 2 Citrate [cytosol] + Fe3+ [cytosol] + proton [cytosol] + hydrogenphosphate [cytosol]
   Genes: 709991.5.peg.3872 or 709991.5.peg.2960 or 709991.5.peg.3880

35. formate transport in via proton symport
   Formate [extracellular space] + proton [extracellular space] <=> Formate [cytosol] + proton [cytosol]

36. Glycoaldehydye reversible transport
   glycolaldehyde [extracellular space] <=> glycolaldehyde [cytosol]

37. D-glucose transport via ABC system, EC 3.6.3.17
   ATP [cytosol] + D-glucose [extracellular space] + Water [cytosol] => ADP [cytosol] + D-glucose [cytosol] + proton [cytosol] + hydrogenphosphate [cytosol]

38. L-glutamate transport via proton symport, reversible
   L-glutamate(1-) [extracellular space] + proton [extracellular space] <=> L-glutamate(1-) [cytosol] + proton [cytosol]
   Genes: 709991.5.peg.588

39. 4-aminobutyrate/glutamate antiport
   4-Aminobutanoate [cytosol] + L-glutamate(1-) [extracellular space] <=> 4-Aminobutanoate [extracellular space] + L-glutamate(1-) [cytosol]
   Genes: 709991.5.peg.1076 or 709991.5.peg.386

40. 4-aminobutyrate reversible transport in via proton symport, irreversible
   4-Aminobutanoate [extracellular space] + proton [extracellular space] => 4-Aminobutanoate [cytosol] + proton [cytosol]

41. Glycine betaine transport via ABC system
   ATP [cytosol] + glycine betaine [extracellular space] + Water [cytosol] => ADP [cytosol] + glycine betaine [cytosol] + proton [cytosol] + hydrogenphosphate [cytosol]
   Genes: 709991.5.peg.3130

42. glycerol-3-phosphate transport in via proton symport
   Glycerol 3-phosphate [extracellular space] + proton [extracellular space] <=> Glycerol 3-phosphate [cytosol] + proton [cytosol]
   Genes: 709991.5.peg.3552 or 709991.5.peg.3556

43. Glycerol Transport via Channel
   Glycerol [cytosol] <=> Glycerol [extracellular space]
   Genes: 709991.5.peg.3544

44. Glycine Reversible Transport via Proton Symport
   Glycine [extracellular space] + proton [extracellular space] <=> Glycine [cytosol] + proton [cytosol]

45. H2O Transport via Diffusion
   Water [extracellular space] <=> Water [cytosol]

46. hydrogen transport
   Hydrogen [cytosol] <=> Hydrogen [extracellular space]

47. Hexadecanoate transport via proton symport
   proton [extracellular space] + Hexadecanoate (n-C16:0) [extracellular space] => proton [cytosol] + Hexadecanoate (n-C16:0) [cytosol]
   Genes: 709991.5.peg.3469

48. Heme transport via ABC system, EC 3.6.3.41
   ATP [cytosol] + Water [cytosol] + Protoheme [extracellular space] => ADP [cytosol] + proton [cytosol] + Protoheme [cytosol] + hydrogenphosphate [cytosol]

49. Mercury (Hg+2) ABC transporter
   ATP [cytosol] + Water [cytosol] + Hg2+ [cytosol] => ADP [cytosol] + proton [cytosol] + Hg2+ [extracellular space] + hydrogenphosphate [cytosol]
   Genes: 709991.5.peg.2204 or 709991.5.peg.3677 or 709991.5.peg.3592

50. Indole-3-acetate transport in via proton symport reversible
   proton [extracellular space] + indole-3-acetate [extracellular space] <=> proton [cytosol] + indole-3-acetate [cytosol]

51. Indole transport via proton symport, reversible
   proton [extracellular space] + Indole [extracellular space] <=> proton [cytosol] + Indole [cytosol]

52. Inosine Transport in via Proton Symport, Reversible
   proton [extracellular space] + Inosine [extracellular space] <=> proton [cytosol] + Inosine [cytosol]
   Genes: 709991.5.peg.3517

53. Isobutyrate transport via proton symport
   proton [extracellular space] + Isobutyrate, 2-Methylpropanoate [extracellular space] <=> proton [cytosol] + Isobutyrate, 2-Methylpropanoate [cytosol]

54. Isocaproate transport via proton symport
   proton [extracellular space] + Isocaproate [extracellular space] <=> proton [cytosol] + Isocaproate [cytosol]

55. Isovalerate transport via proton symport
   proton [extracellular space] + Isovalerate, 3-Methylbutanoate [extracellular space] <=> proton [cytosol] + Isovalerate, 3-Methylbutanoate [cytosol]

56. lactose transport via ABC system (import)
   ATP [cytosol] + Water [cytosol] + Lactose [extracellular space] => ADP [cytosol] + proton [cytosol] + Lactose [cytosol] + hydrogenphosphate [cytosol]

57. L-leucine reversible transport via proton symport
   proton [extracellular space] + L-leucine [extracellular space] <=> proton [cytosol] + L-leucine [cytosol]

58. L-lysine reversible transport via proton symport
   proton [extracellular space] + L-lysinium(1+) [extracellular space] <=> proton [cytosol] + L-lysinium(1+) [cytosol]

59. L-malate reversible transport via proton symport
   proton [extracellular space] + (S)-malate(2-) [extracellular space] <=> proton [cytosol] + (S)-malate(2-) [cytosol]

60. mannose transport via ABC transporter
   ATP [cytosol] + Water [cytosol] + D-Mannose [extracellular space] => ADP [cytosol] + proton [cytosol] + D-Mannose [cytosol] + hydrogenphosphate [cytosol]

61. L-methionine-S-oxide reductase, reversible
   L-Methionine Sulfoxide + Reduced thioredoxin <=> Water + L-methionine + Oxidized thioredoxin  (cytosol)
   Genes: 709991.5.peg.324

62. L-methionine reversible transport via proton symport
   proton [extracellular space] + L-methionine [extracellular space] <=> proton [cytosol] + L-methionine [cytosol]

63. manganese transport in via proton symport
   proton [extracellular space] + Mn2+ [extracellular space] => proton [cytosol] + Mn2+ [cytosol]
   Genes: 709991.5.peg.2587

64. Nicotinic acid transport by proton symport reversible
   proton [cytosol] + Nicotinate [cytosol] <=> proton [extracellular space] + Nicotinate [extracellular space]

65. Sodium Proton Antiporter (H:Na Is 1:1)
   proton [extracellular space] + Sodium [cytosol] <=> proton [cytosol] + Sodium [extracellular space]
   Genes: (709991.5.peg.2682 and (709991.5.peg.2279 or 709991.5.peg.592)) or 709991.5.peg.325 or (709991.5.peg.2279 or 709991.5.peg.592)

66. Transport of Ammonium ion
   Ammonium [extracellular space] <=> Ammonium [cytosol]

67. O2 Transport (Diffusion)
   O2 [extracellular space] <=> O2 [cytosol]

68. Octadecanoate transport via proton symport
   proton [extracellular space] + octadecanoate (n-C18:0) [extracellular space] => proton [cytosol] + octadecanoate (n-C18:0) [cytosol]
   Genes: 709991.5.peg.3469

69. Lead (Pb+2) ABC transporter
   ATP [cytosol] + Water [cytosol] + Lead [cytosol] => ADP [cytosol] + proton [cytosol] + Lead [extracellular space] + hydrogenphosphate [cytosol]
   Genes: 709991.5.peg.2204 or 709991.5.peg.3677 or 709991.5.peg.3592

70. phosphate transport via ABC system, EC 3.6.3.27
   ATP [cytosol] + Water [cytosol] + hydrogenphosphate [extracellular space] => ADP [cytosol] + proton [cytosol] + 2 hydrogenphosphate [cytosol]
   Genes: (709991.5.peg.2154 or 709991.5.peg.1281) and (709991.5.peg.1283 or 709991.5.peg.2152) and (709991.5.peg.2153 or 709991.5.peg.1282) and (709991.5.peg.2151 or 709991.5.peg.1284)

71. PIt7ir
   3 Sodium [extracellular space] + hydrogenphosphate [extracellular space] => 3 Sodium [cytosol] + hydrogenphosphate [cytosol]
   Genes: 709991.5.peg.2541

72. Propionate transport via proton symport reversible
   proton [cytosol] + propionate [cytosol] <=> proton [extracellular space] + propionate [extracellular space]

73. L-proline transport via ABC system
   ATP [cytosol] + Water [cytosol] + L-proline [extracellular space] => ADP [cytosol] + proton [cytosol] + hydrogenphosphate [cytosol] + L-proline [cytosol]
   Genes: 709991.5.peg.3130

74. Transport of Pyridoxamine via Diffusion
   Pyridoxamine [extracellular space] <=> Pyridoxamine [cytosol]
   Genes: 709991.5.peg.3274

75. Transport of Pyridoxine via Diffusion
   Pyridoxine [extracellular space] <=> Pyridoxine [cytosol]
   Genes: 709991.5.peg.3274

76. Transport of Pyridoxal
   Pyridoxal [extracellular space] <=> Pyridoxal [cytosol]
   Genes: 709991.5.peg.3274

77. L-serine reversible transport via proton symport
   proton [extracellular space] + L-serine [extracellular space] <=> proton [cytosol] + L-serine [cytosol]

78. Siroheme transport via ABC system
   ATP [cytosol] + Water [cytosol] + Siroheme [extracellular space] => ADP [cytosol] + proton [cytosol] + hydrogenphosphate [cytosol] + Siroheme [cytosol]

79. sulfate transport in via proton symport
   proton [extracellular space] + sulfate [extracellular space] <=> proton [cytosol] + sulfate [cytosol]
   Genes: 709991.5.peg.3272

80. spermidine transport via ABC system, EC 3.6.3.31
   ATP [cytosol] + Water [cytosol] + Spermidine [extracellular space] => ADP [cytosol] + proton [cytosol] + hydrogenphosphate [cytosol] + Spermidine [cytosol]

81. succinate transport via proton symport
   proton [extracellular space] + Succinate [extracellular space] <=> proton [cytosol] + Succinate [cytosol]

82. Thymidine Transport in via Proton Symport Reversible
   proton [extracellular space] + Thymidine [extracellular space] <=> proton [cytosol] + Thymidine [cytosol]
   Genes: 709991.5.peg.3517

83. L-threonine reversible transport via proton symport
   proton [extracellular space] + L-threonine [extracellular space] <=> proton [cytosol] + L-threonine [cytosol]

84. L-tryptophan reversible transport via proton symport
   proton [extracellular space] + L-tryptophan [extracellular space] <=> proton [cytosol] + L-tryptophan [cytosol]

85. Tetradecanoate transport via proton symport
   proton [extracellular space] + tetradecanoate (n-C14:0) [extracellular space] => proton [cytosol] + tetradecanoate (n-C14:0) [cytosol]
   Genes: 709991.5.peg.3469

86. Tetradecanoate (Transport)
   tetradecanoate (n-C14:0) [extracellular space] <=> tetradecanoate (n-C14:0) [cytosol]

87. Urea Transport via Facilitate Diffusion
   Urea [extracellular space] <=> Urea [cytosol]
   Genes: 709991.5.peg.1307

88. Uridine Transport in via Proton Symport Reversible
   proton [extracellular space] + Uridine [extracellular space] <=> proton [cytosol] + Uridine [cytosol]
   Genes: 709991.5.peg.3517

89. L-valine reversible transport via proton symport
   proton [extracellular space] + L-valine [extracellular space] <=> proton [cytosol] + L-valine [cytosol]

90. Major Facilitator (Mfs) Tcdb:2.A.18.6.3
   L-glutamate(1-) [extracellular space] + Sodium [extracellular space] => L-glutamate(1-) [cytosol] + Sodium [cytosol]
   Genes: 709991.5.peg.588

91. Major Facilitator(MFS) TCDB:2.A.1.14.6
   Chloride [extracellular space] <=> Chloride [cytosol]
   Genes: 709991.5.peg.1050

92. Copper transport via ABC system, EC 3.6.3.4
   ATP [cytosol] + Cu2+ [extracellular space] + Water [cytosol] => ADP [cytosol] + Cu2+ [cytosol] + proton [cytosol] + hydrogenphosphate [cytosol]
   Genes: 709991.5.peg.2204 or 709991.5.peg.3677 or 709991.5.peg.3592

93. Copper export via ATPase, EC 3.6.3, 3.6.3.4
   ATP [cytosol] + Cu2+ [cytosol] + Water [cytosol] => ADP [cytosol] + Cu2+ [extracellular space] + proton [cytosol] + hydrogenphosphate [cytosol]
   Genes: 709991.5.peg.2204 or 709991.5.peg.3677 or 709991.5.peg.3592

94. magnesium transport via ABC system, EC 3.6.3.2
   ATP [cytosol] + Water [cytosol] + magnesium [extracellular space] => ADP [cytosol] + proton [cytosol] + magnesium [cytosol] + hydrogenphosphate [cytosol]

95. magnesium transport in/out via permease (no H+)
   magnesium [cytosol] <=> magnesium [extracellular space]
   Genes: 709991.5.peg.1741 or 709991.5.peg.2460

Genes: 709991.5.peg.3517, 709991.5.peg.2579, 709991.5.peg.2180, 709991.5.peg.2181, 709991.5.peg.2578, 709991.5.peg.2641, 709991.5.peg.2204, 709991.5.peg.3677, 709991.5.peg.3592, 709991.5.peg.2720, 709991.5.peg.1741, 709991.5.peg.2460, 709991.5.peg.2277, 709991.5.peg.3872, 709991.5.peg.2960, 709991.5.peg.3880, 709991.5.peg.1076, 709991.5.peg.386, 709991.5.peg.588, 709991.5.peg.3130, 709991.5.peg.3552, 709991.5.peg.3556, 709991.5.peg.3544, 709991.5.peg.3469, 709991.5.peg.605, 709991.5.peg.2459, 709991.5.peg.1965, 709991.5.peg.2110, 709991.5.peg.3018, 709991.5.peg.2109, 709991.5.peg.3017, 709991.5.peg.1964, 709991.5.peg.324, 709991.5.peg.2587, 709991.5.peg.2682, 709991.5.peg.2279, 709991.5.peg.592, 709991.5.peg.325, 709991.5.peg.2154, 709991.5.peg.1281, 709991.5.peg.1283, 709991.5.peg.2152, 709991.5.peg.2153, 709991.5.peg.1282, 709991.5.peg.2151, 709991.5.peg.1284, 709991.5.peg.2541, 709991.5.peg.3274, 709991.5.peg.3272, 709991.5.peg.1307, 709991.5.peg.2309, 709991.5.peg.2308, 709991.5.peg.2310, 709991.5.peg.1050